Path2Models BMID000000140815: Terpenoid backbone biosynthesis
Organism: Haemophilus influenzae (strain 86-028NP)
16 reactions and 21 genes.
The model assigns no subsystems; reactions are grouped by the KEGG pathway of their KEGG reaction, so a group may be only a fragment of its pathway. Arrows are two-way because the pipeline did not curate directions.

1. Acetyl-CoA:acetyl-CoA C-acetyltransferase (MNXR341_i), EC 2.3.1.16, 2.3.1.9
   CoA + acetoacetyl-CoA(4-) <-> 2 acetyl-CoA(4-)  (intracellular)
   Genes: NTHI0932

2. 1-Deoxy-D-xylulose-5-phosphate pyruvate-lyase (carboxylating) (MNXR1819_i), EC 2.2.1.7
   H(+) + pyruvate + D-glyceraldehyde 3-phosphate <-> CO(2) + 1-deoxy-D-xylulose 5-phosphate(2-)  (intracellular)
   Genes: NTHI1691 or MetaCyc_GJ89_1571_MONOMER

3. 1-Deoxy-D-xylulose-5-phosphate isomeroreductase (MNXR1818_i), EC 1.1.1.267
   H(+) + NADPH + 1-deoxy-D-xylulose 5-phosphate(2-) <-> 2-C-methyl-D-erythritol 4-phosphate(2-) + NADP(+)  (intracellular)
   Genes: NTHI0971 or MetaCyc_GJ89_929_MONOMER

4. CTP: 2-C-Methyl-D-erythritol 4-phosphate cytidylyltransferase (MNXR3483_i), EC 2.7.7.60
   H(+) + diphosphate(3-) + 4-CDP-2-C-methyl-D-erythritol(2-) <-> H(+) + 2-C-methyl-D-erythritol 4-phosphate(2-) + CTP(3-)  (intracellular)
   Genes: NTHI0794 or MetaCyc_GJ89_756_MONOMER

5. dimethyallyl diphosphate:NADP+ oxidoreductase (MNXR57608_i), EC 1.17.1.2
   Dimethylallyl diphosphate + H2O + NADP(+) <-> H(+) + NADPH + 1-hydroxy-2-methyl-2-(E)-butenyl 4-diphosphate  (intracellular)
   Genes: NTHI1182 or MetaCyc_GJ89_1119_MONOMER

6. (E)-4-hydroxy-3-methylbut-2-en-1-yl-diphosphate:oxidized ferredoxin oxidoreductase (hydrating) (MNXR57061_i), EC 1.17.7.1
   H(+) + 2-C-methyl-D-erythritol 2,4-cyclic diphosphate(2-) + 2 reduced ferredoxin <-> 2 oxidized ferredoxin + H2O + 1-hydroxy-2-methyl-2-(E)-butenyl 4-diphosphate  (intracellular)
   Genes: NTHI0488 or MetaCyc_GJ89_457_MONOMER

7. R08210 (MNXR55241_i), EC 1.17.1.2
   Dimethylallyl diphosphate + H2O + NAD(+) <-> H(+) + NADH(2-) + 1-hydroxy-2-methyl-2-(E)-butenyl 4-diphosphate  (intracellular)
   Genes: NTHI1182

8. isopentenyl-diphosphate:NAD(P)+ oxidoreductase (MNXR57060_i), EC 1.17.1.2
   H2O + NADP(+) + Isopentenyl diphosphate <-> H(+) + NADPH + 1-hydroxy-2-methyl-2-(E)-butenyl 4-diphosphate  (intracellular)
   Genes: NTHI1182 or MetaCyc_GJ89_1119_MONOMER

9. isopentenyl-diphosphate:NAD+ oxidoreductase (MNXR55660_i), EC 1.17.1.2
   H2O + NAD(+) + Isopentenyl diphosphate <-> H(+) + NADH(2-) + 1-hydroxy-2-methyl-2-(E)-butenyl 4-diphosphate  (intracellular)
   Genes: NTHI1182

10. ATP:4-(Cytidine 5'-diphospho)-2-C-methyl-D-erythritol 2-phosphotransferase (MNXR1102_i), EC 2.7.1.148
   H(+) + 4-CDP-2-C-methyl-D-erythritol 2-phosphate + ADP <-> 4-CDP-2-C-methyl-D-erythritol(2-) + ATP  (intracellular)
   Genes: NTHI1434 or MetaCyc_GJ89_1339_MONOMER

11. 2-Phospho-4-(cytidine 5'-diphospho)-2-C-methyl-D-erythritol CMP-lyase (cyclizing) (MNXR3474_i), EC 4.6.1.12
   4-CDP-2-C-methyl-D-erythritol 2-phosphate <-> 2-C-methyl-D-erythritol 2,4-cyclic diphosphate(2-) + CMP  (intracellular)
   Genes: NTHI0793 or MetaCyc_GJ89_755_MONOMER

12. Isopentenyl-diphosphate delta3-delta2-isomerase (MNXR55657_i), EC 5.3.3.2
   Dimethylallyl diphosphate <-> Isopentenyl diphosphate  (intracellular)

13. GPPSYN-RXN (MNXR55238_i), EC 2.5.1.1, 2.5.1.10, 2.5.1.29
   Dimethylallyl diphosphate + Isopentenyl diphosphate <-> Geranyl diphosphate + diphosphate(3-)  (intracellular)
   Genes: NTHI1692

14. Geranyl-diphosphate:isopentenyl-diphosphate geranyltrans-transferase (MNXR55607_i), EC 2.5.1.1, 2.5.1.10, 2.5.1.29
   Geranyl diphosphate + Isopentenyl diphosphate <-> diphosphate(3-) + Farnesyl diphosphate  (intracellular)
   Genes: NTHI1692 or MetaCyc_GJ89_1572_MONOMER

15. (2E,6E)-farnesyl-diphosphate:isopentenyl-diphosphate cistransferase (adding 8 isopentenyl units) (MNXR55990_i), EC 2.5.1.31
   Farnesyl diphosphate + 8 Isopentenyl diphosphate <-> 8 diphosphate(3-) + Undecaprenyl diphosphate  (intracellular)
   Genes: NTHI1088 or MetaCyc_GJ89_1034_MONOMER

16. (2E,6E)-farnesyl-diphosphate:isopentenyl-diphosphate farnesyltranstransferase (adding 5 isopentenyl units) (MNXR55805_i), EC 2.5.1.90
   Farnesyl diphosphate + 5 Isopentenyl diphosphate <-> 5 diphosphate(3-) + all-trans-Octaprenyl diphosphate  (intracellular)
   Genes: NTHI1044 or MetaCyc_GJ89_995_MONOMER

Genes: NTHI0932, NTHI1691, MetaCyc_GJ89_1571_MONOMER, NTHI0971, MetaCyc_GJ89_929_MONOMER, NTHI0794, MetaCyc_GJ89_756_MONOMER, NTHI1434, MetaCyc_GJ89_1339_MONOMER, NTHI0793, MetaCyc_GJ89_755_MONOMER, NTHI0488, MetaCyc_GJ89_457_MONOMER, NTHI1182, MetaCyc_GJ89_1119_MONOMER, NTHI1692, MetaCyc_GJ89_1572_MONOMER, NTHI1088, MetaCyc_GJ89_1034_MONOMER, NTHI1044, MetaCyc_GJ89_995_MONOMER